A KEGG organism pathway
Organism: Acinetobacter sp. C32I
Genes are placed on KEGG's reference pathway by orthology. The organism may not use every step.
Only part of this genome's gene assignments is listed here.

[Reactions]
  L-Tyrosine <=> 3-(4-Hydroxyphenyl)pyruvate. L-Tyrosine + 2-Oxoglutarate <=> 3-(4-Hydroxyphenyl)pyruvate + L-Glutamate (R00734, EC 2.6.1.9). Catalysed by histidinol-phosphate aminotransferase: hisC (NDN13_10840).
  4-Maleylacetoacetate <=> 4-Fumarylacetoacetate (R03181, EC 5.2.1.2). Catalysed by maleylacetoacetate isomerase: maiA (NDN13_03395).
  Tyramine => 4-Hydroxyphenylacetaldehyde. Tyramine + H2O + Oxygen <=> 4-Hydroxyphenylacetaldehyde + Ammonia + Hydrogen peroxide (R02382, EC 1.4.3.21). Catalysed by primary-amine oxidase: tynA (NDN13_09005).
  Dopamine => 3,4-Dihydroxyphenylacetaldehyde. Dopamine + H2O + Oxygen <=> 3,4-Dihydroxyphenylacetaldehyde + Ammonia + Hydrogen peroxide (R04300, EC 1.4.3.21). Catalysed by primary-amine oxidase: tynA.
  3,4-Dihydroxyphenylethyleneglycol <=> 3,4-Dihydroxymandelaldehyde. 3,4-Dihydroxyphenylethyleneglycol + NAD+ <=> 3,4-Dihydroxymandelaldehyde + NADH + H+ (R04880, EC 1.1.1.1). Catalysed by S-(hydroxymethyl)glutathione dehydrogenase / alcohol dehydrogenase: NDN13_04980.

This pathway is Tyrosine metabolism - Acinetobacter sp. C32I.
KEGG pathway accx00350
Class: Metabolism > Amino acid metabolism
